Ralstonia solanacearum (kerima01/FluxAnalysis_Ralstonia): Methylglyoxal degradation
Organism: Ralstonia solanacearum
4 reactions and 7 genes.

- H2O + R S Lactoylglutathione -> proton H + D_Lactate + Reduced_glutathione in the cytoplasm. hydroxyacylglutathione_hydrolase (EC 3.1.2.6), encoded by RSc1515 or RSc0258 or RSc1544 or RSc3268.
- Methylglyoxal + Reduced_glutathione -> R S Lactoylglutathione in the cytoplasm. lactoylglutathione_lyase (EC 4.4.1.5), encoded by RSc0520.
- NAD+ + D_Lactate <-> proton H + Pyruvate + Nicotinamide adenine dinucleotide reduced in the cytoplasm. D lactate dehydrogenase (EC 1.1.1.28), encoded by RSc3131.
- Methylglyoxal + proton H + Nicotinamide adenine dinucleotide phosphate reduced -> NADP+ + Acetol in the cytoplasm. aldose reductase methylglyoxal (EC 1.1.1, 1.1.1.-), encoded by RSc1154.